iAB965 (AJBones/PhD-Models), a genome-scale metabolic model of an organism or community that the file does not name: subsystems with one or two reactions (part 2 of 2)

Purine and Pyrimidine Biosynthesis
- ATP + Formate + N1-(5-Phospho-D-ribosyl)glycinamide => ADP + N2-Formyl-N1-(5-phospho-D-ribosyl)glycinamide + H+ + Phosphate in the cytoplasm. glycinamide ribonucleotide transformylase (EC 2.1.2, 2.1.2.-), encoded by gp_Cbei___ONE____ZERO____FIVE____EIGHT__.

Cofactor and Prosthetic Group Biosynthesis
- ATP + GDP => AMP + H+ + Guanosine 3,5-bis(diphosphate) in the cytoplasm. GDP diphosphokinase (EC 2.7.6.5), encoded by gp_Cbei___ONE____FIVE____FOUR____ZERO__.

Amino sugar and nucleotide sugar metabolism /// Alanine, aspartate and glutamate metabolism
- D-Fructose 6-phosphate + L-Glutamine => D-Glucosamine 6-phosphate + L-Glutamate in the cytoplasm. L-Glutamine:D-fructose-6-phosphate aminotransferase (hexose (EC 2.6.1.16), encoded by gp_Cbei___ZERO____TWO____FOUR____SIX__ or gp_Cbei___FOUR____FIVE____FIVE____SIX__ or gp_Cbei___FOUR____SEVEN____NINE____NINE__.

Cyanoamino acid metabolism /// Glycine, serine and threonine metabolism /// Methane metabolism /// One carbon pool by folate
- Glycine + H2O + 5,10-Methylenetetrahydrofolate => L-Serine + 5,6,7,8-Tetrahydrofolate in the cytoplasm. 5,10-Methylenetetrahydrofolate:glycine hydroxymethyltransferase, encoded by gp_Cbei___ONE____EIGHT____SIX____EIGHT__.

Alanine, aspartate and glutamate metabolism /// Nitrogen metabolism /// Arginine and proline metabolism
- ATP + L-Glutamate + Ammonium => ADP + L-Glutamine + H+ + Phosphate in the cytoplasm. L-Glutamate:ammonia ligase (ADP-forming) (EC 6.3.1.2), encoded by gp_Cbei___ZERO____FOUR____FOUR____FOUR__ or gp_Cbei___FOUR____TWO____ZERO____SIX__.

Glycerolipid metabolism /// Glycine, serine and threonine metabolism /// Glyoxylate and dicarboxylate metabolism
- ATP + (R)-Glycerate => 3-Phospho-D-glycerate + ADP + H+ in the cytoplasm. ATP:(R)-glycerate 3-phosphotransferase (EC 2.7.1.31), encoded by gp_Cbei___FOUR____FOUR____SEVEN____NINE__.

Glutathione metabolism /// Pentose phosphate pathway
- 6-Phospho-D-gluconate + Nicotinamide adenine dinucleotide phosphate => CO2 + Nicotinamide adenine dinucleotide phosphate - reduced + D-Ribulose 5-phosphate in the cytoplasm. 6-phospho-D-gluconate:NADP+ 2-oxidoreductase (decarboxylating) (EC 1.1.1.351, 1.1.1.44), encoded by gp_Cbei___TWO____ONE____NINE____TWO__.

Arachidonic acid metabolism
- 15(S)-HPETE + 2 Reduced glutathione + H+ => Oxidized glutathione + H2O + (15S)-15-Hydroxy-5,8,11-cis-13-trans-eicosatetraenoate in the cytoplasm. Glutathione: 15-HPETE oxidoreductase, encoded by gp_Cbei___ZERO____THREE____EIGHT____NINE__ or gp_Cbei___ZERO____SEVEN____SEVEN____SEVEN__.
- 5(S)-HPETE + 2 Reduced glutathione + H+ <=> 5(S)-HETE + Oxidized glutathione + H2O in the cytoplasm. Glutathione: 5-HPETE oxidoreductase, encoded by gp_Cbei___ZERO____THREE____EIGHT____NINE__ or gp_Cbei___ZERO____SEVEN____SEVEN____SEVEN__.

Fatty acid metabolism /// Lysine degradation /// Tryptophan metabolism /// Butanoate metabolism
- Acetoacetyl-CoA + H+ + Nicotinamide adenine dinucleotide - reduced => (S)-3-Hydroxybutanoyl-CoA + Nicotinamide adenine dinucleotide in the cytoplasm. (S)-3-Hydroxybutanoyl-CoA:NAD+ oxidoreductase (EC 1.1.1.35), encoded by gp_Cbei___ZERO____THREE____TWO____FIVE__.

Benzoate degradation via CoA ligation /// Butanoate metabolism
- Acetoacetyl-CoA + H+ + Nicotinamide adenine dinucleotide phosphate - reduced => (S)-3-Hydroxybutanoyl-CoA + Nicotinamide adenine dinucleotide phosphate in the cytoplasm. (S)-3-Hydroxybutanoyl-CoA:NADP+ oxidoreductase, encoded by gp_Cbei___ZERO____THREE____TWO____FIVE__.

Lysine biosynthesis /// Pyruvate metabolism
- Acetyl-CoA + 2-Oxoglutarate + H2O => Coenzyme A + H+ + 2-Hydroxybutane-1,2,4-tricarboxylate in the cytoplasm. acetyl-CoA:2-oxoglutarate C-acetyltransferase, encoded by gp_Cbei___ZERO____ZERO____SIX____NINE__ or gp_Cbei___TWO____ZERO____ONE____TWO__.

Amino sugar and nucleotide sugar metabolism /// Fructose and mannose metabolism /// Starch and sucrose metabolism
- ATP + D-Fructose => ADP + D-Fructose 6-phosphate + H+ in the cytoplasm. D-fructose 6-phosphotransferase (EC 2.7.1.1, 2.7.1.4), encoded by gp_Cbei___THREE____FOUR____NINE____SEVEN__ or gp_Cbei___FIVE____ZERO____ZERO____NINE__ or gp_Cbei___FOUR____FIVE____SIX____FIVE__.

1- and 2-Methylnaphthalene degradation
- H+ + 2-Hydroxyisophthalic acid => CO2 + Salicylate in the cytoplasm. N/A, encoded by gp_Cbei___FOUR____FOUR____ZERO____EIGHT__.

Tyrosine metabolism /// Isoquinoline alkaloid biosynthesis
- 3-(4-Hydroxyphenyl)pyruvate + H+ => 4-Hydroxyphenylacetaldehyde + CO2 in the cytoplasm. 4-hydroxyphenylpyruvate carboxy-lyase, encoded by gp_Cbei___FOUR____FOUR____ZERO____EIGHT__.

Glycine, serine and threonine metabolism /// Glyoxylate and dicarboxylate metabolism
- H+ + Hydroxypyruvate + Nicotinamide adenine dinucleotide - reduced => (R)-Glycerate + Nicotinamide adenine dinucleotide in the cytoplasm. glycerate dehydrogenase (EC 1.1.1.26, 1.1.1.29, 1.1.1.81), encoded by gp_Cbei___ONE____NINE____FOUR____SIX__.

Glutathione metabolism /// Reductive carboxylate cycle (CO2 fixation)
- Isocitrate + Nicotinamide adenine dinucleotide phosphate <=> 2-Oxoglutarate + CO2 + Nicotinamide adenine dinucleotide phosphate - reduced in the cytoplasm. Isocitrate:NADP+ oxidoreductase (decarboxylating), encoded by gp_Cbei___FOUR____ONE____NINE____NINE__.

Valine, leucine and isoleucine biosynthesis /// Valine, leucine and isoleucine degradation
- 2-Oxoglutarate + L-Isoleucine <=> (S)-3-Methyl-2-oxopentanoate + L-Glutamate in the cytoplasm. L-Isoleucine:2-oxoglutarate aminotransferase (EC 2.6.1.42), encoded by gp_Cbei___ONE____ZERO____FOUR____THREE__ or gp_Cbei___FOUR____THREE____ONE____THREE__.
- 2-Oxoglutarate + L-Leucine <=> 4-Methyl-2-oxopentanoate + L-Glutamate in the cytoplasm. L-Leucine:2-oxoglutarate aminotransferase (EC 2.6.1.42, 2.6.1.6, 2.6.1.67), encoded by gp_Cbei___ONE____ZERO____FOUR____THREE__ or gp_Cbei___FOUR____THREE____ONE____THREE__.

Streptomycin biosynthesis /// Inositol phosphate metabolism
- myo-Inositol + Nicotinamide adenine dinucleotide <=> 2-Inosose + H+ + Nicotinamide adenine dinucleotide - reduced in the cytoplasm. myo-Inositol:NAD+ 2-oxidoreductase (EC 1.1.1.18), encoded by gp_Cbei___FOUR____FIVE____FOUR____SEVEN__ or gp_Cbei___FOUR____SIX____ONE____NINE__.

Pyruvate metabolism /// Valine, leucine and isoleucine biosynthesis
- 3-Methyl-2-oxobutanoate + Acetyl-CoA + H2O => 3-Carboxy-3-hydroxy-4-methylpentanoate + Coenzyme A + H+ in the cytoplasm. 3-Carboxy-3-hydroxy-4-methylpentanoate 3-methyl-2-oxobutanoate-lyase (EC 2.3.3.13), encoded by gp_Cbei___ZERO____TWO____ONE____THREE__ or gp_Cbei___TWO____ONE____SEVEN____FIVE__ or gp_Cbei___TWO____ZERO____ONE____ONE__.

Lysine degradation /// Tropane, piperidine and pyridine alkaloid biosynthesis
- H+ + L-Lysine => Cadaverine + CO2 in the cytoplasm. lysine decarboxylase (EC 4.1.1.18), encoded by gp_Cbei___FOUR____ONE____FIVE____FOUR__.

Fructose and mannose metabolism /// Amino sugar and nucleotide sugar metabolism
- GTP + H+ + D-Mannose 1-phosphate => GDP-D-mannose + Diphosphate in the cytoplasm. mannose-1-phosphate guanylyltransferase (EC 2.7.7.13), encoded by gp_Cbei___ZERO____THREE____ONE____EIGHT__.

Carbon fixation in photosynthetic organisms /// Citrate cycle (TCA cycle) /// Pyruvate metabolism /// Reductive carboxylate cycle (CO2 fixation) /// Glyoxylate and dicarboxylate metabolism
- H+ + Nicotinamide adenine dinucleotide - reduced + Oxaloacetate => L-Malate + Nicotinamide adenine dinucleotide in the cytoplasm. malate dehydrogenase (EC 1.1.1.299, 1.1.1.37), encoded by gp_Cbei___ZERO____THREE____THREE____ONE__.

Methane metabolism /// One carbon pool by folate
- 2 H+ + 5,10-Methylenetetrahydrofolate + Nicotinamide adenine dinucleotide - reduced => 5-Methyltetrahydrofolate + Nicotinamide adenine dinucleotide in the cytoplasm. methylenetetrahydrofolate reductase (EC 1.5.1.20), encoded by gp_Cbei___ONE____EIGHT____TWO____EIGHT__.
- 2 H+ + 5,10-Methylenetetrahydrofolate + Nicotinamide adenine dinucleotide phosphate - reduced => 5-Methyltetrahydrofolate + Nicotinamide adenine dinucleotide phosphate in the cytoplasm. methylenetetrahydrofolate reductase (EC 1.5.1.20), encoded by gp_Cbei___ONE____EIGHT____TWO____EIGHT__.

Oxidative phosphorylation
- 2 H+ + 2 Nicotinamide adenine dinucleotide - reduced + 2 Ubiquinone => 2 Nicotinamide adenine dinucleotide + 2 Ubiquinol in the cytoplasm. NADH:ubiquinone oxidoreductase (EC 1.6.5.3), encoded by gp_Cbei___TWO____NINE____NINE____FOUR__ or gp_Cbei___FOUR____ONE____ONE____TWO__.
- H2O + Diphosphate => H+ + 2 Phosphate in the cytoplasm. diphosphate phosphohydrolase (EC 3.6.1.1), encoded by gp_Cbei___FIVE____ZERO____FIVE____ZERO__ or gp_Cbei___FOUR____TWO____FOUR____FIVE__.

Porphyrin and chlorophyll metabolism /// Riboflavin metabolism
- Dimethylbenzimidazole + Nicotinate D-ribonucleotide => N1-(5-Phospho-alpha-D-ribosyl)-5,6-dimethylbenzimidazole + H+ + Nicotinate in the cytoplasm. Nicotinate-nucleotide:dimethylbenzimidazole (EC 2.4.2.21), encoded by gp_Cbei___ONE____TWO____SIX____TWO__.
- N1-(5-Phospho-alpha-D-ribosyl)-5,6-dimethylbenzimidazole + H2O => Phosphate + alpha-Ribazole in the cytoplasm. alpha-ribazole phosphatase (EC 3.1.3.73), encoded by gp_Cbei___ONE____TWO____SIX____SEVEN__.

3-Chloroacrylic acid degradation
- H+ + Malonate semialdehyde => Acetaldehyde + CO2 in the cytoplasm. N/A, encoded by gp_Cbei___FOUR____FOUR____ZERO____EIGHT__.

Citrate cycle (TCA cycle) /// Pyruvate metabolism
- ATP + Bicarbonate + Pyruvate => ADP + H+ + Oxaloacetate + Phosphate in the cytoplasm. Pyruvate:carbon-dioxide ligase (ADP-forming) (EC 6.4.1.1), encoded by gp_Cbei___FOUR____NINE____SIX____ZERO__.

Fructose and mannose metabolism /// Glycolysis / Gluconeogenesis /// Pentose phosphate pathway
- ATP + D-Fructose 6-phosphate => ADP + D-Fructose 1,6-bisphosphate + H+ in the cytoplasm. 6-phosphofructokinase (EC 2.7.1.11), encoded by gp_Cbei___ZERO____NINE____NINE____EIGHT__ or gp_Cbei___FOUR____EIGHT____FIVE____TWO__.

Butanoate metabolism /// Pyruvate metabolism
- Coenzyme A + Pyruvate => Acetyl-CoA + Formate in the cytoplasm. Acetyl-CoA:formate C-acetyltransferase (EC 2.3.1.54), encoded by gp_Cbei___ONE____ZERO____ONE____ONE__ or gp_Cbei___FOUR____ZERO____SIX____ONE__ or gp_Cbei___ONE____ZERO____ZERO____NINE__ or gp_Cbei___ZERO____SEVEN____ZERO____FIVE__ or gp_Cbei___ZERO____THREE____ONE____FIVE__.

Glycolysis / Gluconeogenesis /// Pentose phosphate pathway /// Starch and sucrose metabolism /// Amino sugar and nucleotide sugar metabolism
- D-Glucose 6-phosphate <=> D-Fructose 6-phosphate in the cytoplasm. D-glucose-6-phosphate aldose-ketose-isomerase (EC 5.3.1.9), encoded by gp_Cbei___ZERO____THREE____FOUR____ONE__.

Carbon fixation in photosynthetic organisms /// Glycolysis / Gluconeogenesis
- 3-Phospho-D-glycerate + ATP <=> 3-Phospho-D-glyceroyl phosphate + ADP in the cytoplasm. ATP:3-phospho-D-glycerate 1-phosphotransferase (EC 2.7.2.3), encoded by gp_Cbei___ZERO____FIVE____NINE____EIGHT__.

Amino sugar and nucleotide sugar metabolism /// Galactose metabolism /// Glycolysis / Gluconeogenesis /// Starch and sucrose metabolism
- D-Glucose 1-phosphate <=> D-Glucose 6-phosphate in the cytoplasm. phosphoglucomutase (EC 5.4.2.2, 5.4.2.5, 5.4.2.8), encoded by gp_Cbei___ZERO____NINE____EIGHT____THREE__.

Phenylalanine metabolism /// Phenylalanine, tyrosine and tryptophan biosynthesis
- 2-Oxoglutarate + L-Phenylalanine <=> L-Glutamate + Phylloquinone in the cytoplasm. L-Phenylalanine:2-oxoglutarate aminotransferase (EC 2.6.1.1, 2.6.1.5, 2.6.1.57), encoded by gp_Cbei___ONE____THREE____ONE____EIGHT__ or gp_Cbei___FOUR____THREE____ONE____SIX__ or gp_Cbei___FOUR____SEVEN____NINE____FOUR__ or gp_Cbei___ONE____EIGHT____ONE____TWO__.

Butanoate metabolism /// Citrate cycle (TCA cycle) /// Glycolysis / Gluconeogenesis /// Pyruvate metabolism /// Reductive carboxylate cycle (CO2 fixation)
- Coenzyme A + Oxidized ferredoxin + Pyruvate => Acetyl-CoA + CO2 + Reduced ferredoxin + H+ in the cytoplasm. pyruvate synthase, encoded by gp_Cbei___ONE____EIGHT____FIVE____THREE__ or gp_Cbei___FOUR____THREE____ONE____EIGHT__ or gp_Cbei___ONE____FOUR____FIVE____EIGHT__.

Carbon fixation in photosynthetic organisms /// Citrate cycle (TCA cycle) /// Glycolysis / Gluconeogenesis /// Pyruvate metabolism
- ATP + Oxaloacetate => ADP + CO2 + Phosphoenolpyruvate in the cytoplasm. phosphoenolpyruvate carboxykinase (EC 4.1.1.49), encoded by gp_Cbei___ONE____ZERO____TWO____FIVE__.

Carbon fixation in photosynthetic organisms /// Pyruvate metabolism
- ATP + Phosphate + Pyruvate => AMP + H+ + Phosphoenolpyruvate + Diphosphate in the cytoplasm. ATP:pyruvate,orthophosphate phosphotransferase (EC 2.7.9.1), encoded by gp_Cbei___ZERO____EIGHT____FOUR____NINE__.

Pentose phosphate pathway /// Purine metabolism
- alpha-D-Ribose 1-phosphate <=> alpha-D-Ribose 5-phosphate in the cytoplasm. D-Ribose 1,5-phosphomutase (EC 5.4.2, 5.4.2.2, 5.4.2.7), encoded by gp_Cbei___THREE____ONE____TWO____SEVEN__.
- ATP + alpha-D-Ribose 5-phosphate => AMP + H+ + 5-Phospho-alpha-D-ribose 1-diphosphate in the cytoplasm. ATP:D-ribose-5-phosphate pyrophosphotransferase (EC 2.7.6.1), encoded by gp_Cbei___TWO____FOUR____THREE____TWO__ or gp_Cbei___TWO____ZERO____SEVEN____SIX__ or gp_Cbei___ZERO____ZERO____EIGHT____TWO__.

Novobiocin biosynthesis /// Phenylalanine, tyrosine and tryptophan biosynthesis
- Nicotinamide adenine dinucleotide + Prephenate => 3-(4-Hydroxyphenyl)pyruvate + CO2 + Nicotinamide adenine dinucleotide - reduced in the cytoplasm. prephenate dehydrogenase (EC 1.3.1.12), encoded by gp_Cbei___FOUR____FIVE____SIX____EIGHT__.
- 2-Oxoglutarate + L-Tyrosine <=> 3-(4-Hydroxyphenyl)pyruvate + L-Glutamate in the cytoplasm. L-Tyrosine:2-oxoglutarate aminotransferase (EC 2.6.1.1, 2.6.1.5, 2.6.1.57), encoded by gp_Cbei___FOUR____THREE____ONE____SIX__ or gp_Cbei___FOUR____SEVEN____NINE____FOUR__.

Pyruvate metabolism /// Reductive carboxylate cycle (CO2 fixation)
- ATP + H2O + Pyruvate => AMP + 2 H+ + Phosphoenolpyruvate + Phosphate in the cytoplasm. ATP:pyruvate,water phosphotransferase (EC 2.7.9.2), encoded by gp_Cbei___TWO____ZERO____SIX____SIX__ or gp_Cbei___THREE____FIVE____ONE____SIX__ or gp_Cbei___THREE____EIGHT____FIVE____NINE__ or gp_Cbei___THREE____EIGHT____SIX____TWO__.

Propanoate metabolism /// beta-Alanine metabolism
- 3-Hydroxypropionyl-CoA <=> H2O + Propenoyl-CoA in the cytoplasm. 3-Hydroxypropionyl-CoA hydro-lyase, encoded by gp_Cbei___TWO____TWO____THREE____ZERO__ or gp_Cbei___TWO____TWO____THREE____ONE__.

Propanoate metabolism /// Pyruvate metabolism /// Taurine and hypotaurine metabolism
- Acetyl-CoA + Phosphate <=> Acetyl phosphate + Coenzyme A in the cytoplasm. phosphate acetyltransferase, encoded by gp_Cbei___THREE____FOUR____ZERO____TWO__ or gp_Cbei___ONE____ONE____SIX____FOUR__.

Carbon fixation in photosynthetic organisms /// Glycolysis / Gluconeogenesis /// Purine metabolism /// Pyruvate metabolism
- ADP + H+ + Phosphoenolpyruvate => ATP + Pyruvate in the cytoplasm. ATP:pyruvate O2-phosphotransferase (EC 2.7.1.40), encoded by gp_Cbei___ONE____FOUR____ONE____TWO__ or gp_Cbei___FOUR____EIGHT____FIVE____ONE__ or gp_Cbei___ZERO____FOUR____EIGHT____FIVE__.

Carbon fixation in photosynthetic organisms /// Pentose and glucuronate interconversions /// Pentose phosphate pathway
- D-Ribulose 5-phosphate <=> D-Xylulose 5-phosphate in the cytoplasm. D-Ribulose-5-phosphate 3-epimerase (EC 5.1.3.1), encoded by gp_Cbei___ZERO____FIVE____FOUR____SEVEN__ or gp_Cbei___ONE____ONE____FIVE____THREE__ or gp_Cbei___ZERO____FIVE____TWO____NINE__ or gp_Cbei___ZERO____TWO____TWO____SIX__.

Carbon fixation in photosynthetic organisms /// Pentose phosphate pathway
- Glyceraldehyde 3-phosphate + Sedoheptulose 7-phosphate <=> alpha-D-Ribose 5-phosphate + D-Xylulose 5-phosphate in the cytoplasm. Sedoheptulose-7-phosphate:D-glyceraldehyde-3-phosphate (EC 2.2.1.1), encoded by gp_Cbei___FOUR____EIGHT____SEVEN____ZERO__ or gp_Cbei___FOUR____SIX____FOUR____FOUR__ or gp_Cbei___FOUR____EIGHT____SEVEN____ONE__ or gp_Cbei___ZERO____FIVE____THREE____TWO__ or gp_Cbei___TWO____THREE____EIGHT____SEVEN__ or gp_Cbei___FOUR____FOUR____FIVE____THREE__.
- alpha-D-Ribose 5-phosphate <=> D-Ribulose 5-phosphate in the cytoplasm. D-Ribose-5-phosphate ketol-isomerase (EC 5.3.1.6), encoded by gp_Cbei___ZERO____SEVEN____SIX____ONE__ or gp_Cbei___TWO____THREE____SIX____SEVEN__ or gp_Cbei___ZERO____FOUR____ZERO____SEVEN__ or gp_Cbei___ZERO____FIVE____FOUR____EIGHT__.

Arginine and proline metabolism /// Cysteine and methionine metabolism /// Glutathione metabolism /// Cysteine and methionine metabolism
- S-Adenosylmethioninamine + Putrescine => 5-Methylthioadenosine + H+ + Spermidine in the cytoplasm. S-adenosylmethioninamine:putrescine 3-aminopropyltransferase (EC 2.5.1.16), encoded by gp_Cbei___FOUR____FOUR____ONE____ZERO__.

beta-Alanine metabolism
- 5-Methylthioadenosine + H+ + Spermine => S-Adenosylmethioninamine + Spermidine in the cytoplasm. S-adenosylmethioninamine:spermidine 3-aminopropyltransferase (EC 2.5.1.16, 2.5.1.22), encoded by gp_Cbei___FOUR____FOUR____ONE____ZERO__.

Butanoate metabolism /// Valine, leucine and isoleucine biosynthesis
- H+ + Pyruvate + Thiamine diphosphate => CO2 + 2-(alpha-Hydroxyethyl)thiamine diphosphate in the cytoplasm. pyruvate:thiamin diphosphate acetaldehydetransferase, encoded by gp_Cbei___TWO____SEVEN____THREE____ZERO__ or gp_Cbei___TWO____EIGHT____SIX____EIGHT__ or gp_Cbei___ZERO____TWO____ONE____TWO__ or gp_Cbei___TWO____SIX____FOUR____SEVEN__.

Biosynthesis of vancomycin group antibiotics /// Polyketide sugar unit biosynthesis /// Streptomycin biosynthesis
- dTDPglucose => dTDP-4-dehydro-6-deoxy-D-glucose + H2O in the cytoplasm. dTDPglucose 4,6-hydro-lyase (EC 4.2.1.46), encoded by gp_Cbei___TWO____FIVE____SEVEN____EIGHT__ or gp_Cbei___FOUR____SEVEN____FIVE____FOUR__.

Glycine, serine and threonine metabolism /// Valine, leucine and isoleucine biosynthesis
- L-Threonine <=> 2-Oxobutanoate + Ammonium in the cytoplasm. L-threonine ammonia-lyase (EC 4.3.1.19), encoded by gp_Cbei___ONE____FIVE____SIX____TWO__.

One carbon pool by folate /// Pyrimidine metabolism
- dUMP + 5,10-Methylenetetrahydrofolate => 7,8-Dihydrofolate + dTMP in the cytoplasm. 5,10-Methylenetetrahydrofolate:dUMP C-methyltransferase (EC 2.1.1.45), encoded by gp_Cbei___FOUR____NINE____FIVE____TWO__.

Fructose and mannose metabolism /// Glycolysis / Gluconeogenesis /// Inositol phosphate metabolism
- Glyceraldehyde 3-phosphate <=> Dihydroxyacetone phosphate in the cytoplasm. D-Glyceraldehyde-3-phosphate ketol-isomerase (EC 5.3.1.1), encoded by gp_Cbei___ZERO____FIVE____NINE____NINE__.

Lipopolysaccharide biosynthesis
- (3R)-3-Hydroxytetradecanoyl-[acyl-carrier protein] + UDP-3-O-(3-hydroxytetradecanoyl)-D-glucosamine => Acyl-carrier protein + H+ + UDP-2,3-bis(3-hydroxytetradecanoyl)glucosamine in the cytoplasm. Acyltransferases (EC 2.3.1.191), encoded by gp_Cbei___FOUR____SEVEN____ZERO____NINE__.

Lysine biosynthesis /// Peptidoglycan biosynthesis
- meso-2,6-Diaminoheptanedioate + ATP + UDP-N-acetylmuramoyl-L-alanyl-D-glutamate => ADP + H+ + Phosphate + UDP-N-acetylmuramoyl-L-alanyl-D-gamma-glutamyl-meso-2,6-diaminopimelate in the cytoplasm. UDP-N-acetylmuramoyl-L-alanyl-D-glutamate:meso-2,6- (EC 6.3.2.13), encoded by gp_Cbei___ONE____THREE____ZERO____EIGHT__ or gp_Cbei___ONE____FIVE____EIGHT____ZERO__.
- D-Alanyl-D-alanine + ATP + UDP-N-acetylmuramoyl-L-alanyl-D-gamma-glutamyl-meso-2,6-diaminopimelate => ADP + H+ + Phosphate + UDP-N-acetylmuramoyl-L-alanyl-D-glutamyl-6-carboxy-L-lysyl-D-alanyl-D-alanine in the cytoplasm. UDP-N-acetylmuramoyl-L-alanyl-D-glutamyl-meso-2,6- (EC 6.3.2.10), encoded by gp_Cbei___ONE____FIVE____EIGHT____ONE__.

Ascorbate and aldarate metabolism /// Pentose and glucuronate interconversions /// Starch and sucrose metabolism
- H2O + 2 Nicotinamide adenine dinucleotide + UDPglucose <=> 3 H+ + 2 Nicotinamide adenine dinucleotide - reduced + UDP-D-glucuronate in the cytoplasm. UDPglucose:NAD+ oxidoreductase (EC 1.1.1.22), encoded by gp_Cbei___FOUR____EIGHT____EIGHT____ZERO__ or gp_Cbei___FOUR____SEVEN____THREE____EIGHT__ or gp_Cbei___FOUR____SEVEN____ZERO____EIGHT__.

Galactose metabolism /// Amino sugar and nucleotide sugar metabolism
- alpha-D-Galactose 1-phosphate + UDPglucose <=> D-Glucose 1-phosphate + UDPgalactose in the cytoplasm. UDP-glucose---hexose-1-phosphate uridylyltransferase (EC 2.7.7.12), encoded by gp_Cbei___FOUR____FOUR____TWO____ONE__.

Pantothenate and CoA biosynthesis /// Valine, leucine and isoleucine biosynthesis /// Valine, leucine and isoleucine degradation
- 2-Oxoglutarate + L-Valine <=> 3-Methyl-2-oxobutanoate + L-Glutamate in the cytoplasm. L-Valine:2-oxoglutarate aminotransferase (EC 2.6.1.42, 2.6.1.6), encoded by gp_Cbei___ONE____ZERO____FOUR____THREE__ or gp_Cbei___FOUR____THREE____ONE____THREE__.